# Galactose Degradation/Leloir Pathway (SMP0426675)

Organism: Campylobacter curvus 525.92
Category: Metabolite Pathway / Metabolic
Propagated by homology from SMP0000903

## Summary
The degradation of galactose, also known as Leloir pathway, requires 3 main enzymes once Beta-D-galactose has been converted to galactose through an Aldose-1-epimerase. These are: galactokinase , galactose-1-phosphate uridylyltransferase and UDP-glucose 4-epimerase. Beta-D-galactose can be uptaken from the environment through a galactose proton symporter. It can also be produced by lactose degradation involving a lactose permease to uptake lactose from the environment and a beta-galactosidase to turn lactose into Beta-D-galactose. Galactose is degraded through the following process: Beta-D-galactose is introduced into the cytoplasm through a galactose proton symporter, or it can be synthesized from an alpha lactose that is introduced into the cytoplasm through a lactose permease. Alpha lactose interacts with water through a beta-galactosidase resulting in a beta-D-glucose and beta-D-galactose. Beta-D-galactose is isomerized into D-galactose. D-Galactose undergoes phosphorylation through a galactokinase, hence producing galactose 1 phosphate. On the other side of the pathway, a gluose-1-phosphate (product of the interaction of alpha-D-glucose 6-phosphate with a phosphoglucomutase resulting in a alpha-D-glucose-1-phosphate, an isomer of Glucose 1-phosphate, or an isomer of Beta-D-glucose 1-phosphate) interacts with UTP and a hydrogen ion in order to produce a uridine diphosphate glucose. This is followed by the interaction of galactose-1-phosphate with an established amount of uridine diphosphate glucose through a galactose-1-phosphate uridylyltransferase, which in turn output a glucose-1-phosphate and a uridine diphosphate galactose. The glucose -1-phosphate is transformed into a uridine diphosphate glucose through UTP--glucose-1-phosphate uridylyltransferase. The product, uridine diphosphate glucose, can undergo a reversible reaction in which it can be turned into uridine diphosphategalactose through an UDP-glucose 4-epimerase, and so the cycle can keep going as long as more lactose or galactose is imported into the cell.